Pathway: Degradation of aromatic compounds - Henckelia pumila
KEGG pathway hpum01220
Organism: Henckelia pumila (Eukaryotes > Plants > Eudicots > African violet family)
The steps and any description are KEGG's general ones. This genome's genes are matched to them by orthology.
Only part of this genome's gene assignments is listed here.
Class: Pathway map

Microorganisms are known to be capable of degrading diverse chemical substances including man-made chemicals in the environment that are mostly aromatic compounds. This diagram illustrates combination patterns of reaction modules for biodegradation of aromatic compounds, consisting of three main types of ring dihydroxylation modules, followed by meta- or ortho-cleavage modules, together with an optional preprocessing module for converting methyl group to carboxyl group on the aromatic ring.

Reactions:
* 6-Hydroxyhexanoic acid => Adipate semialdehyde. 6-Hydroxyhexanoic acid + NADP+ <=> Adipate semialdehyde + NADPH + H+ (R05231, EC 1.1.1.2). Catalysed by alcohol dehydrogenase (NADP+): 140893318.
* 1-Hydroxymethylnaphthalene => 1-Naphthaldehyde. 1-Hydroxymethylnaphthalene + NAD+ <=> 1-Naphthaldehyde + NADH + H+ (R06917, EC 1.1.1.1). Catalysed by S-(hydroxymethyl)glutathione dehydrogenase / alcohol dehydrogenase: 140864294.
* (2-Naphthyl)methanol => 2-Naphthaldehyde. (2-Naphthyl)methanol + NAD+ <=> 2-Naphthaldehyde + NADH + H+ (R06927, EC 1.1.1.1). Catalysed by S-(hydroxymethyl)glutathione dehydrogenase / alcohol dehydrogenase: 140864294.
